Purine conversions in Shewanella oneidensis
Subsystem of Shewanella_oneidensis_MR-1_SEED_model (yw595/SEED), a genome-scale metabolic model of Shewanella oneidensis. It holds 30 reactions and 19 genes.

- ATP + AMP ⇌ 2 ADP in the cytosol. ATP:AMP phosphotransferase (EC 2.7.4.3), encoded by peg.1839.
- H2O + dGMP → Phosphate + H+ + Deoxyguanosine in the cytosol. 2'-Deoxyguanosine 5'-monophosphate phosphohydrolase (EC 3.1.3.5), encoded by (peg.1823) or (peg.3026).
- H2O + dGTP ⇌ H+ + Deoxyguanosine + Triphosphate in the cytosol. dGTP triphosphohydrolase (EC 3.1.5.1), encoded by peg.2252.
- ATP + dAMP ⇌ ADP + dADP in the cytosol. ATP:AMP phosphotransferase (EC 2.7.4.3), encoded by peg.1839.
- H2O + dAMP → Phosphate + H+ + Deoxyadenosine in the cytosol. 2'-Deoxyadenosine 5'-monophosphate phosphohydrolase (EC 3.1.3.5), encoded by (peg.1823) or (peg.3026).
- H2O + H+ + Deoxyadenosine → NH3 + Deoxyinosine in the cytosol. Deoxyadenosine aminohydrolase (EC 3.5.4.4), encoded by peg.4299.
- Phosphate + H+ + Deoxyinosine ⇌ HYXN + deoxyribose-1-phosphate in the cytosol. Deoxyinosine:orthophosphate ribosyltransferase (EC 2.4.2.4), encoded by (peg.1132) or (peg.2470) or (peg.92).
- H2O + Inosine ⇌ D-Ribose + HYXN in the cytosol. Inosine ribohydrolase (EC 3.2.2.1), encoded by peg.756.
- H2O + Adenosine ⇌ D-Ribose + Adenine in the cytosol. Adenosine ribohydrolase (EC 3.2.2.1), encoded by peg.756.
- H2O + Guanosine ⇌ D-Ribose + Guanine in the cytosol. Guanosine ribohydrolase (EC 3.2.2.1), encoded by peg.756.
- H2O + Xanthosine ⇌ D-Ribose + XAN in the cytosol. Xanthosine ribohydrolase (EC 3.2.2.1), encoded by peg.756.
- Phosphate + H+ + Xanthosine ⇌ XAN + Ribose 1-phosphate in the cytosol. Xanthosine:orthophosphate ribosyltransferase (EC 2.4.2.-, 2.4.2.1), encoded by (peg.1132) or (peg.2470) or (peg.92).
- Phosphate + H+ + Inosine ⇌ HYXN + Ribose 1-phosphate in the cytosol. inosine:orthophosphate ribosyltransferase (EC 2.4.2.15), encoded by (peg.1132) or (peg.2470) or (peg.92).
- PRPP + HYXN → PPi + IMP in the cytosol. IMP:pyrophosphate phosphoribosyltransferase (EC 2.4.2.8), encoded by (peg.3454) or (peg.752).
- ATP + Inosine ⇌ ADP + IMP in the cytosol. ATP:inosine 5'-phosphotransferase (EC 2.7.1.73), encoded by peg.1841.
- H2O + NAD + IMP ⇌ NADH + H+ + XMP in the cytosol. IMP:NAD+ oxidoreductase (EC 1.1.1.205), encoded by peg.3005.
- H2O + ATP + L-Glutamine + XMP → PPi + AMP + L-Glutamate + H+ + GMP in the cytosol. Xanthosine-5'-phosphate:L-glutamine amido-ligase (AMP-forming) (EC 6.3.5.2), encoded by peg.3004.
- H2O + GMP → Phosphate + H+ + Guanosine in the cytosol. Guanosine 5'-monophosphate phosphohydrolase (EC 3.1.3.5), encoded by (peg.1823) or (peg.3026).
- ATP + Guanosine ⇌ ADP + GMP in the cytosol. ATP:inosine 5'-phosphotransferase (EC 2.7.1.73), encoded by peg.1841.
- Phosphate + H+ + Guanosine ⇌ Guanine + Ribose 1-phosphate in the cytosol. guanosine:orthophosphate ribosyltransferase (EC 2.4.2.15), encoded by (peg.1132) or (peg.2470) or (peg.92).
- PRPP + Guanine → PPi + GMP in the cytosol. GMP:pyrophosphate phosphoribosyltransferase (EC 2.4.2.7), encoded by (peg.3454) or (peg.752).
- Phosphate + H+ + Adenosine ⇌ Adenine + Ribose 1-phosphate in the cytosol. Adenosine:orthophosphate ribosyltransferase (EC 2.4.2.1), encoded by (peg.1132) or (peg.2470) or (peg.92).
- PRPP + Adenine → PPi + AMP in the cytosol. AMP:pyrophosphate phosphoribosyltransferase (EC 2.4.2.8), encoded by peg.1833.
- H2O + XMP → Phosphate + H+ + Xanthosine in the cytosol. Xanthosine 5'-phosphate phosphohydrolase (EC 3.1.3.5), encoded by (peg.1823) or (peg.3026).
- GTP + L-Aspartate + IMP → Phosphate + GDP + 2 H+ + Adenylosuccinate in the cytosol. IMP:L-aspartate ligase (GDP-forming) (EC 6.3.4.4), encoded by (peg.1164) or (peg.3577).
- Adenylosuccinate ⇌ AMP + Fumarate in the cytosol. N6-(1,2-Dicarboxyethyl)AMP AMP-lyase (EC 4.3.2.2), encoded by peg.2389.
- H2O + IMP → Phosphate + H+ + Inosine in the cytosol. Inosine 5'-monophosphate phosphohydrolase (EC 3.1.3.5), encoded by (peg.1823) or (peg.3026).
- H2O + AMP → Phosphate + H+ + Adenosine in the cytosol. Adenosine 5'-monophosphate phosphohydrolase (EC 3.1.3.5), encoded by (peg.1823) or (peg.3026).
- H2O + H+ + Adenosine → NH3 + Inosine in the cytosol. Adenosine aminohydrolase (EC 3.5.4.4), encoded by peg.4299.
- ATP + GDP ⇌ ADP + GTP in the cytosol. ATP:nucleoside-diphosphate phosphatransferase (EC 2.7.4.6), encoded by peg.2064.